Sulfur metabolism - Thalassospira sp. A40-3
KEGG pathway thai00920
Organism: Thalassospira sp. A40-3 (Prokaryotes > Bacteria > Alphaproteobacteria > Thalassospira)
The steps and any description are KEGG's general ones. This genome's genes are matched to them by orthology.
Only part of this genome's gene assignments is listed here.
Class: Metabolism > Energy metabolism

[Cysteine biosynthesis, serine => cysteine (module M00021, complete in this genome)]
Step 1: L-Serine => O-Acetyl-L-serine. L-Serine + Acetyl-CoA <=> O-Acetyl-L-serine + CoA (R00586, EC 2.3.1.30). Catalysed by serine O-acetyltransferase: cysE (IT893_06495).
Step 2: O-Acetyl-L-serine + Hydrogen sulfide => L-Cysteine. O-Acetyl-L-serine + Hydrogen sulfide <=> L-Cysteine + Acetate (R00897, EC 2.5.1.47). Catalysed by cysteine synthase: IT893_05930, IT893_10015, cysK (IT893_19520).

[Assimilatory sulfate reduction, sulfate => H2S (module M00176, partly present)]
Step 1: Sulfate <=> Adenylyl sulfate. ATP + Sulfate <=> Diphosphate + Adenylyl sulfate (R00529, EC 2.7.7.4). Catalysed by bifunctional enzyme CysN/CysC: cysN (IT893_05610); sulfate adenylyltransferase subunit 2: cysD (IT893_05615).
Step 2: Adenylyl sulfate => 3'-Phosphoadenylyl sulfate. ATP + Adenylyl sulfate <=> ADP + 3'-Phosphoadenylyl sulfate (R00509, EC 2.7.1.25). Catalysed by bifunctional enzyme CysN/CysC: cysN.
Step 3: 3'-Phosphoadenylyl sulfate => Sulfite. Thioredoxin + 3'-Phosphoadenylyl sulfate <=> Thioredoxin disulfide + Sulfite + Adenosine 3',5'-bisphosphate (R02021, EC 1.8.4.8). Catalysed by phosphoadenosine phosphosulfate reductase: IT893_03405.
Step 4: Sulfite <=> Hydrogen sulfide. Hydrogen sulfide + 3 NADP+ + 3 H2O <=> Sulfite + 3 NADPH + 3 H+ (R00858, EC 1.8.1.2). Catalysed by sulfite reductase (NADPH) hemoprotein beta-component: IT893_06150.

[Dimethylsulfoniopropionate (DMSP) degradation, demethylation pathway, DMSP => methanethiol (module M00990, partly present)]
Step 1: S,S-Dimethyl-beta-propiothetin => 3-(Methylthio)propanoate. Reaction R10333.
Step 2: 3-(Methylthio)propanoate => 3-(Methylthio)propanoyl-CoA. Reaction R10820.
Step 3: 3-(Methylthio)propanoyl-CoA => 3-(Methylthio)acryloyl-CoA. 3-(Methylthio)propanoyl-CoA + Acceptor <=> 3-(Methylthio)acryloyl-CoA + Reduced acceptor (R11130, EC 1.3.99.41). Catalysed by 3-(methylsulfanyl)propanoyl-CoA dehydrogenase: IT893_06110, IT893_18470.
Step 4: 3-(Methylthio)acryloyl-CoA => Methanethiol + Acetaldehyde. 3-(Methylthio)acryloyl-CoA + 2 H2O <=> Acetaldehyde + Methanethiol + CoA + CO2 (R10936, EC 4.2.1.155). Catalysed by (methylthio)acryloyl-CoA hydratase: IT893_02215.

[Further reactions]
* Thiosulfate => Sulfate. Thiosulfate + 5 H2O + 8 Ferricytochrome c <=> 2 Sulfate + 8 Ferrocytochrome c + 10 H+ (R10151). Catalysed by L-cysteine S-thiosulfotransferase: soxA (IT893_08585); L-cysteine S-thiosulfotransferase: soxX (IT893_08570); S-sulfosulfanyl-L-cysteine sulfohydrolase: soxB (IT893_08590); sulfane dehydrogenase subunit SoxC: soxC (IT893_08595); sulfur-oxidizing protein SoxY: soxY (IT893_08575); sulfur-oxidizing protein SoxZ: soxZ (IT893_08580); S-disulfanyl-L-cysteine oxidoreductase SoxD: IT893_08600.
* Hydrogen sulfide => Sulfur. Hydrogen sulfide + 2 Ferricytochrome c <=> Sulfur + 2 Ferrocytochrome c + 2 H+ (R09499, EC 1.8.2.3). Catalysed by sulfide dehydrogenase [flavocytochrome c] flavoprotein chain: IT893_08610.
* 3'-Phosphoadenylyl sulfate => Adenylyl sulfate. 3'-Phosphoadenylyl sulfate + H2O <=> Adenylyl sulfate + Orthophosphate (R00508, EC 3.1.3.7). Catalysed by 3'(2'), 5'-bisphosphate nucleotidase: cysQ (IT893_12015).
* O-Succinyl-L-homoserine + Hydrogen sulfide => Succinate + L-Homocysteine. O-Succinyl-L-homoserine + Hydrogen sulfide <=> L-Homocysteine + Succinate (R01288, EC 2.5.1.48, 2.5.1.-). Catalysed by cystathionine gamma-synthase: IT893_10235; O-succinylhomoserine sulfhydrylase: metZ (IT893_00755).
* Hydrogen sulfide => Polysulfide. n Hydrogen sulfide + n Quinone <=> Polysulfide + n Hydroquinone (R10152, EC 1.8.5.4). Catalysed by sulfide:quinone oxidoreductase: IT893_11320.
* Thiosulfate => Sulfite. Thiosulfate + Cyanide ion <=> Sulfite + Thiocyanate (R01931, EC 2.8.1.1). Catalysed by thiosulfate/3-mercaptopyruvate sulfurtransferase: sseA (IT893_10085), IT893_13110.
* L-Homoserine => O-Succinyl-L-homoserine. Succinyl-CoA + L-Homoserine <=> CoA + O-Succinyl-L-homoserine (R01777, EC 2.3.1.46). Catalysed by homoserine O-acetyltransferase/O-succinyltransferase: IT893_16780.

[Modules complete in this genome]
* Cysteine biosynthesis, serine => cysteine (M00021)
* Sulfur oxidation, SOX system, thiosulfate => sulfate (M00595)
